One subsystem of Result_Synechocystis_iJN678 (ankueken/SCC), a genome-scale metabolic model of Synechocystis sp. PCC 6803: 3 reactions and 5 genes.

- H+ + 2 Pyruvate -> CO2 + (S)-2-Acetolactate in the cytosol. acetolactate synthase (EC 2.2.1.6), encoded by sll1981 and slr2088 and sll0065.
- H+ + L-Glutamate -> CO2 + 4-Aminobutanoate in the cytosol. Glutamate Decarboxylase (EC 4.1.1.15), encoded by sll1641.
- H2O + NADP+ + Succinic semialdehyde <-> 2 H+ + NADPH + Succinate in the cytosol. succinate-semialdehyde dehydrogenase (NADP) reversible (EC 1.2.1.16), encoded by slr0370.

Genes: sll1981, slr2088, sll0065, sll1641, slr0370

Subsystem: C5-Branched dibasic acid metabolism